SRR9220002.asm1 (Gibbons-Lab/2021_microbiome_course_data): Thiamine metabolism
Organism: an organism or community that the file does not name
5 reactions and 4 genes.
The model file names no subsystems; reactions are grouped by the subsystem or pathway that their identifiers have in BiGG, VMH, KEGG or MetaCyc, so a group may be only a fragment of its pathway.

reaction | equation | compartment | EC | gene rule | PMID
AHMMPS: 4 amino 5 hydroxymethyl 2 methylpyrimidine synthetase | 5-amino-1-(5-phospho-D-ribosyl)imidazole + 2 H+ → 4-Amino-5-hydroxymethyl-2-methylpyrimidine + Glycolaldehyde + Phosphate | cytosol | - | k141_28_345 | -
THMP: Thiamin phosphatase | H2O + Thiamin monophosphate → Phosphate + Thiamin | cytosol | 3.1.3.2 | - | -
TMDPK: Thiamine diphosphokinase | ATP + Thiamin → AMP + H+ + Thiamine diphosphate | cytosol | 2.7.6.2 | k141_20_71 | -
TMN: Thiaminase | H2O + Thiamin → 4-Amino-5-hydroxymethyl-2-methylpyrimidine + 4-Methyl-5-(2-hydroxyethyl)-thiazole + H+ | cytosol | 3.5.99.2 | k141_20_179 | -
THZSN_1: Thiazole synthesis from xylulose | L-Cysteine + 1-deoxy-D-xylulose + Oxidized ferredoxin + L-Tyrosine → 4-Hydroxy-benzyl alcohol + 4-Methyl-5-(2-hydroxyethyl)-thiazole + CO2 + Reduced ferredoxin + H2O + 2 H+ + Ammonium + Pyruvate | cytosol | - | k141_5_7 | -

Genes: k141_28_345, k141_5_7, k141_20_71, k141_20_179